# Phosphatidylethanolamine Biosynthesis PE(18:1(11Z)/20:2(11Z,14Z)) (SMP0015243, PW016115)

Organism: Homo sapiens
Category: Metabolite Pathway / Metabolic

## Summary
Phosphatidylethanolamines (PE) are a class of phospholipids that incorporate a phosphoric acid headgroup into a diacylglycerol backbone. They are the second most abundant phospholipid in eukaryotic cell membranes, and contrary to phosphatidylcholine, it is concentrated with phosphatidylserine in the cell membrane's inner leaflet. In Homo sapiens, there exist two phosphatidylethanolamine biosynthesis pathways. In the visualization, all enzymes that are dark green in colour are membrane-localized. The first pathway synthesizes phosphatidylethanolamine from ethanolamine via the Kennedy pathway. First, the cytosol-localized enzyme choline/ethanolamine kinase catalyzes the conversion of choline into phosphocholine. Second, choline-phosphate cytidylyltransferase, localized to the endoplasmic reticulum membrane, catalyzes the conversion of phosphocholine to CDP-choline. Last, choline/ethanolaminephosphotransferase catalyzes phosphatidylcholine biosynthesis from CDP-choline. It requires either magnesium or manganese ions as cofactors. Phosphatidylethanolamine is also synthesized from phosphatidylserine at the mitochondrial inner membrane by phosphatidylserine decarboxylase. Phosphatidylserine, itself, is synthesized using a base-exchange reaction with phosphatidylcholine. This reaction is catalyzed by phosphatidylserine synthase which is located in the endoplasmic reticulum membrane.

## Proteins
Phosphatidylserine synthase 1 (PTDSS1, P48651); Phosphatidylserine decarboxylase proenzyme (PISD, Q9UG56); Ethanolamine-phosphate cytidylyltransferase (PCYT2, Q99447); Choline/ethanolaminephosphotransferase 1 (CEPT1, Q9Y6K0); Choline kinase alpha (CHKA, P35790)

## Metabolites
Adenosine diphosphate; Adenosine triphosphate; CDP-Ethanolamine; Carbon dioxide; Choline; Cytidine monophosphate; Cytidine triphosphate; DG(18:1(11Z)/20:2(11Z,14Z)/0:0); Ethanolamine; Hydrogen Ion; L-Serine; O-Phosphoethanolamine; PC(18:1(11Z)/20:2(11Z,14Z)); PE(18:1(11Z)/20:2(11Z,14Z)); PS(18:1(11Z)/20:2(11Z,14Z)); Pyrophosphate

## Steps
1. Ethanolamine + Adenosine triphosphate => Adenosine diphosphate + Hydrogen Ion + O-Phosphoethanolamine; catalyst: Choline kinase alpha (CHKA); EC 2.7.1.82
2. Cytidine triphosphate + O-Phosphoethanolamine => CDP-Ethanolamine + Pyrophosphate; catalyst: Ethanolamine-phosphate cytidylyltransferase (PCYT2); EC 2.7.7.14
3. DG(18:1(11Z)/20:2(11Z,14Z)/0:0) + CDP-Ethanolamine => Cytidine monophosphate + PE(18:1(11Z)/20:2(11Z,14Z)); catalyst: Choline/ethanolaminephosphotransferase 1 (CEPT1)
4. PC(18:1(11Z)/20:2(11Z,14Z)) + L-Serine => PS(18:1(11Z)/20:2(11Z,14Z)) + Choline; catalyst: Phosphatidylserine synthase 1 (PTDSS1); EC 2.7.8.-
5. PS(18:1(11Z)/20:2(11Z,14Z)) => Carbon dioxide + PE(18:1(11Z)/20:2(11Z,14Z)); catalyst: Phosphatidylserine decarboxylase proenzyme (PISD)

## Linked pathways
Phosphatidylcholine Biosynthesis via PC(18:1(11Z)/20:2(11Z,14Z))

## References
PMID 22791820, PMID 10893425, PMID 19915674, PMID 1618328, PMID 16554811, PMID 15489334, PMID 9083101, PMID 14702039